Path2Models BMID000000141167: Benzoate degradation
Organism: Thermobifida fusca (strain YX)
10 reactions and 21 genes.
The model assigns no subsystems; reactions are grouped by the KEGG pathway of their KEGG reaction, so a group may be only a fragment of its pathway. Arrows are two-way because the pipeline did not curate directions.

- CoA + acetoacetyl-CoA(4-) <-> 2 acetyl-CoA(4-) in the intracellular. Acetyl-CoA:acetyl-CoA C-acetyltransferase (EC 2.3.1.16, 2.3.1.9), encoded by TFU_RS01260 [Tfu_0253] or TFU_RS02175 [Tfu_0436] or TFU_RS07525 [Tfu_1520] or TFU_RS11895 [Tfu_2394].
- CoA + 3-oxoadipyl-CoA(5-) <-> acetyl-CoA(4-) + succinyl-CoA(5-) in the intracellular. Succinyl-CoA:acetyl-CoA C-acyltransferase (EC 2.3.1.-, 2.3.1.16, 2.3.1.174), encoded by TFU_RS04360 [Tfu_0875] or TFU_RS06370 [Tfu_1278] or TFU_RS09380 [Tfu_1903].
- H(+) + NADH(2-) + acetyl-CoA(4-) <-> CoA + acetaldehyde + NAD(+) in the intracellular. acetaldehyde:NAD+ oxidoreductase (CoA-acetylating) (EC 1.2.1.10), encoded by MetaCyc_GI42_760_MONOMER or MetaCyc_GI42_1692_MONOMER or MetaCyc_GI42_1710_MONOMER.
- H(+) + NADH(2-) + benzene + dioxygen <-> cis-1,2-dihydrobenzene-1,2-diol + NAD(+) in the intracellular. benzene,NADH:oxygene 1,2-oxidoreductase (EC 1.14.12.3), encoded by TFU_RS09770 [Tfu_1985].
- 2-Hydroxymuconate semialdehyde + H2O + NAD(+) <-> H(+) + NADH(2-) + (3E)-2-oxohex-3-enedioate in the intracellular. 2-Hydroxymuconate semialdehyde:NAD+ 6-oxidoreductase (EC 1.2.1.-, 1.2.1.32, 1.2.1.85), encoded by MetaCyc_GI42_1479_MONOMER.
- H(+) + (3E)-2-oxohex-3-enedioate <-> CO(2) + 2-Hydroxy-2,4-pentadienoate in the intracellular. 4-Oxalocrotonate carboxy-lyase (EC 4.1.1.77), no gene assigned.
- H(+) + trans-glutaconyl-CoA <-> CO(2) + crotonoyl-CoA(4-) in the intracellular. Glutaconyl-1-CoA carboxy-lyase (EC 1.3.8.6, 4.1.1.70), encoded by MetaCyc_GI42_1086_MONOMER.
- H2O + crotonoyl-CoA(4-) <-> (S)-3-hydroxybutanoyl-CoA(4-) in the intracellular. (S)-3-Hydroxybutanoyl-CoA hydro-lyase (EC 4.2.1.-, 4.2.1.116, 4.2.1.17, 4.2.1.55), encoded by TFU_RS00325 [Tfu_0067] or TFU_RS01375 [Tfu_0276] or MetaCyc_GI42_1552_MONOMER.
- H(+) + acetoacetyl-CoA(4-) + NADPH <-> (S)-3-hydroxybutanoyl-CoA(4-) + NADP(+) in the intracellular. (S)-3-Hydroxybutanoyl-CoA:NADP+ oxidoreductase (EC 1.1.1.157, 1.1.1.35), encoded by TFU_RS11920 [Tfu_2399].
- H2O + 5-oxo-4,5-dihydro-2-furylacetate <-> H(+) + 3-oxoadipate in the intracellular. 4-carboxymethylbut-3-en-4-olide enol-lactonohydrolase (EC 3.1.1.24), encoded by TFU_RS00800 [Tfu_0162] or pcaD [Tfu_0874] or MetaCyc_GI42_168_MONOMER or MetaCyc_GI42_891_MONOMER.

Genes: TFU_RS00325, TFU_RS01375, MetaCyc_GI42_1552_MONOMER, TFU_RS01260, TFU_RS02175, TFU_RS07525, TFU_RS11895, TFU_RS09770, TFU_RS11920, TFU_RS04360, TFU_RS06370, TFU_RS09380, TFU_RS00800, pcaD, MetaCyc_GI42_168_MONOMER, MetaCyc_GI42_891_MONOMER, MetaCyc_GI42_1479_MONOMER, MetaCyc_GI42_1086_MONOMER, MetaCyc_GI42_760_MONOMER, MetaCyc_GI42_1692_MONOMER, MetaCyc_GI42_1710_MONOMER